Methanol Metabolism in Komagataella phaffii GS115
Subsystem of P. pastoris model iMT1026 v3 (27410/group-assignment-2021-group-8-malonic-acid-in-k-phaffii), a genome-scale metabolic model of Komagataella phaffii GS115. It holds 10 reactions and 11 genes.

- ATP + Dihydroxyacetone -> H+ + ADP + Dihydroxyacetone phosphate in the cytosol. Dihydroxyacetone kinase (EC 2.7.1.29), encoded by PAS_chr3_0841.
- ATP + Dihydroxyacetone -> H+ + ADP + Dihydroxyacetone phosphate in the peroxisome. Dihydroxyacetone kinase (EC 2.7.1.29), encoded by PAS_chr3_0841.
- D-Fructose 1,6-bisphosphate <-> Glyceraldehyde 3-phosphate + Dihydroxyacetone phosphate in the peroxisome. fructose-bisphosphate aldolase (EC 4.1.2.13), encoded by PAS_chr1-1_0072 or PAS_chr1-1_0319.
- Sedoheptulose 1,7-bisphosphate <-> Dihydroxyacetone phosphate + D-Erythrose 4-phosphate in the peroxisome. Sedoheptulose 1,7-bisphosphate D-glyceraldehyde-3-phosphate-lyase (EC 4.1.2.13), encoded by PAS_chr1-1_0072 or PAS_chr1-1_0319 or PAS_chr2-2_0338.
- D-Xylulose 5-phosphate + D-Erythrose 4-phosphate <-> Glyceraldehyde 3-phosphate + D-Fructose 6-phosphate in the peroxisome. transketolase (EC 2.2.1.1), encoded by PAS_chr3_0834 or PAS_chr3_0832.
- D-Xylulose 5-phosphate + alpha-D-Ribose 5-phosphate <-> Glyceraldehyde 3-phosphate + Sedoheptulose 7-phosphate in the peroxisome. transketolase (EC 2.2.1.1), encoded by PAS_chr1-4_0150 or PAS_chr3_0834 or PAS_chr3_0832.
- H2O + D-Fructose 1,6-bisphosphate -> Phosphate + D-Fructose 6-phosphate in the peroxisome. fructose-bisphosphatase (EC 3.1.3.11), encoded by PAS_chr3_0868.
- H2O + Sedoheptulose 1,7-bisphosphate -> Phosphate + Sedoheptulose 7-phosphate in the peroxisome. Sedoheptulose bisphosphatase (EC 3.1.3.37), encoded by PAS_chr2-2_0177.
- alpha-D-Ribose 5-phosphate <-> D-Ribulose 5-phosphate in the peroxisome. ribose-5-phosphate isomerase (EC 5.3.1.6), encoded by PAS_chr4_0212 or PAS_chr4_0213.
- D-Ribulose 5-phosphate <-> D-Xylulose 5-phosphate in the peroxisome. ribulose 5-phosphate 3-epimerase (EC 5.1.3.1), no gene assigned.